Sulfur metabolism in Burkholderia cepacia (strain J2315 / LMG 16656)
Subsystem of Path2Models BMID000000141094, a genome-scale metabolic model of Burkholderia cepacia (strain J2315 / LMG 16656). It holds 15 reactions and 35 genes.
The model assigns no subsystems; reactions are grouped by the KEGG pathway of their KEGG reaction, so a group may be only a fragment of its pathway. Arrows are two-way because the pipeline did not curate directions.

1. O3-acetyl-L-serine:hydrogen-sulfide 2-amino-2-carboxyethyltransferase, EC 2.5.1.47, 2.5.1.49, 2.5.1.65, 4.2.99.8
   acetate + L-cysteine zwitterion ⇌ O-acetyl-L-serine zwitterion + hydrogen sulfide  (intracellular)
   Genes: BCAL2942 or MetaCyc_GJI4_3002_MONOMER

2. acetyl-CoA:L-serine O-acetyltransferase, EC 2.3.1.30
   CoA + O-acetyl-L-serine zwitterion ⇌ acetyl-CoA(4-) + L-serine  (intracellular)
   Genes: BCAL2155 or BCAM0053 or BCAM0540 or MetaCyc_GJI4_4161_MONOMER or MetaCyc_GJI4_2202_MONOMER or MetaCyc_GJI4_3672_MONOMER

3. O4-succinyl-L-homoserine:hydrogen sulfide S-(3-amino-3-carboxypropyl)transferase, EC 2.5.1.-, 2.5.1.48, 4.2.99.9
   O-succinyl-L-homoserinate(1-) + hydrogen sulfide ⇌ homocysteine zwitterion + succinate(2-)  (intracellular)
   Genes: BCAM0999 or MetaCyc_GJI4_4622_MONOMER

4. Taurine, 2-oxoglutarate:O2 oxidoreductase (sulfite-forming), EC 1.14.11.17
   CO(2) + ammonioacetaldehyde + succinate(2-) + HSO(3)(-) ⇌ 2-oxoglutarate + taurine + dioxygen  (intracellular)
   Genes: BCAL1738 or BCAM1121 or BCAM1122 or BCAS0426 or MetaCyc_GJI4_6904_MONOMER or MetaCyc_GJI4_4745_MONOMER or MetaCyc_GJI4_4746_MONOMER or MetaCyc_GJI4_1771_MONOMER

5. methanesulfonate,NADH:oxygen oxidoreductase, EC 1.14.13.111
   H2O + formaldehyde + NAD(+) + HSO(3)(-) ⇌ H(+) + NADH(2-) + methanesulfonate + dioxygen  (intracellular)
   Genes: MetaCyc_GJI4_1647_MONOMER

6. alkanesulfonate, reduced-FMN:oxygen oxidoreductase, EC 1.14.14.5
   2 H(+) + H2O + aldehyde + flavin mononucleotide + HSO(3)(-) ⇌ FMNH2 + dioxygen + an alkanesulfonate  (intracellular)
   Genes: MetaCyc_GJI4_1647_MONOMER

7. hydrogen-sulfide:NADP+ oxidoreductase, EC 1.8.1.2, 1.8.2.2
   3 H2O + 3 NADP(+) + hydrogen sulfide ⇌ 3 H(+) + 3 NADPH + HSO(3)(-)  (intracellular)
   Genes: BCAL2685 or BCAM1676 or MetaCyc_GJI4_5303_MONOMER or MetaCyc_GJI4_2740_MONOMER

8. adenosine 3',5'-bisphosphate,sulfite:oxidized-thioredoxin oxidoreductase (3'-phosphoadenosine-5'-phosphosulfate -forming), EC 1.8.4.8
   H(+) + thioredoxin disulfide + adenosine 3',5'-bisphosphate + HSO(3)(-) ⇌ thioredoxin + 3'-phosphoadenosine-5'-phosphosulfate  (intracellular)
   Genes: BCAL2683 or MetaCyc_GJI4_5303_MONOMER or MetaCyc_GJI4_2738_MONOMER or MetaCyc_GJI4_2740_MONOMER

9. ATP:adenylylsulfate 3'-phosphotransferase, EC 2.7.1.25
   H(+) + 3'-phosphoadenosine-5'-phosphosulfate + ADP ⇌ adenosine 5'-phosphosulfate + ATP  (intracellular)
   Genes: BCAL2260 or BCAL3216 or MetaCyc_GJI4_2307_MONOMER or MetaCyc_GJI4_3300_MONOMER

10. ATP:sulfate adenylyltransferase, EC 2.7.7.4
   H(+) + ATP + sulfate ⇌ diphosphate(3-) + adenosine 5'-phosphosulfate  (intracellular)
   Genes: BCAL2259 or BCAL2260 or BCAL2681 or BCAL2682 or MetaCyc_GJI4_2736_MONOMER or MetaCyc_GJI4_2737_MONOMER or MetaCyc_GJI4_2306_MONOMER

11. 3'-Phospho-5'-adenylyl sulfate 3'-phosphohydrolase, EC 3.1.3.7
   H2O + 3'-phosphoadenosine-5'-phosphosulfate ⇌ adenosine 5'-phosphosulfate + phosphate  (intracellular)
   Genes: BCAL2260 or BCAL3216

12. ADP:sulfate adenylyltransferase, EC 2.7.7.5
   H(+) + sulfate + ADP ⇌ adenosine 5'-phosphosulfate + phosphate  (intracellular)
   Genes: BCAL2259 or BCAL2260 or BCAL2681 or BCAL2682

13. Adenylylsulfate sulfohydrolase, EC 3.6.2.1
   H2O + adenosine 5'-phosphosulfate ⇌ 2 H(+) + AMP + sulfate  (intracellular)
   Genes: BCAL2259 or BCAL2260 or BCAL2681 or BCAL2682

14. Hydrogen-sulfide:ferredoxin oxidoreductase, EC 1.8.7.1
   8 H(+) + 3 reduced ferredoxin + HSO(3)(-) ⇌ 3 oxidized ferredoxin + 3 H2O + hydrogen sulfide  (intracellular)
   Genes: BCAL2685 or BCAM1676 or MetaCyc_GJI4_5303_MONOMER or MetaCyc_GJI4_2740_MONOMER

15. hydrogen-sulfide:acceptor oxidoreductase, EC 1.8.99.1
   3 H2O + hydrogen sulfide + an oxidized electron acceptor ⇌ 6 H(+) + AH2 + HSO(3)(-)  (intracellular)
   Genes: BCAL2685 or BCAM1676 or MetaCyc_GJI4_5303_MONOMER or MetaCyc_GJI4_2740_MONOMER

Genes: BCAL2259, BCAL2260, BCAL2681, BCAL2682, MetaCyc_GJI4_2736_MONOMER, MetaCyc_GJI4_2737_MONOMER, MetaCyc_GJI4_2306_MONOMER, BCAL3216, MetaCyc_GJI4_2307_MONOMER, MetaCyc_GJI4_3300_MONOMER, BCAM0999, MetaCyc_GJI4_4622_MONOMER, BCAL2942, MetaCyc_GJI4_3002_MONOMER, BCAL2155, BCAM0053, BCAM0540, MetaCyc_GJI4_4161_MONOMER, MetaCyc_GJI4_2202_MONOMER, MetaCyc_GJI4_3672_MONOMER, BCAL1738, BCAM1121, BCAM1122, BCAS0426, MetaCyc_GJI4_6904_MONOMER, MetaCyc_GJI4_4745_MONOMER, MetaCyc_GJI4_4746_MONOMER, MetaCyc_GJI4_1771_MONOMER, BCAL2683, MetaCyc_GJI4_5303_MONOMER, MetaCyc_GJI4_2738_MONOMER, MetaCyc_GJI4_2740_MONOMER, BCAL2685, BCAM1676, MetaCyc_GJI4_1647_MONOMER